One subsystem of SRR9275185.asm1 (Gibbons-Lab/2021_microbiome_course_data), a genome-scale metabolic model of an organism or community that the file does not name: 5 reactions and 4 genes.
The model file names no subsystems; reactions are grouped by the subsystem or pathway that their identifiers have in BiGG, VMH, KEGG or MetaCyc, so a group may be only a fragment of its pathway.

reaction | equation | compartment | EC | gene rule | PMID
Beta-ureidopropionase | N-Carbamoyl-beta-alanine + H2O + 2 H+ => Beta-Alanine + CO2 + Ammonium | cytosol | 3.5.1.6 | k141_36_10 | -
DCTP deaminase | CTP + H2O + H+ => Ammonium + UTP | cytosol | 3.5.4.13 | k141_47_22 | -
RNTR4_2 | Reduced FMN + UTP => DUTP + FMN C17H19N4O9P + H2O | cytosol | - | k141_46_25 | -
Pyruvate kinase(5) | H+ + IDP + Phosphoenolpyruvate => ITP + Pyruvate | cytosol | 2.7.1.40 | k141_39_32 | -
RNTR3_2 | CTP + Reduced FMN => DCTP + FMN C17H19N4O9P + H2O | cytosol | - | k141_46_25 | -

Subsystem: Pyrimidine metabolism